Phosphatidylethanolamine Biosynthesis PE(22:5(7Z,10Z,13Z,16Z,19Z)/20:3(8Z,11Z,14Z)) (SMP0015796, PW016668)

Organism: Homo sapiens
Category: Metabolite Pathway / Metabolic

Description
Phosphatidylethanolamines (PE) are a class of phospholipids that incorporate a phosphoric acid headgroup into a diacylglycerol backbone. They are the second most abundant phospholipid in eukaryotic cell membranes, and contrary to phosphatidylcholine, it is concentrated with phosphatidylserine in the cell membrane's inner leaflet. In Homo sapiens, there exist two phosphatidylethanolamine biosynthesis pathways. In the visualization, all enzymes that are dark green in colour are membrane-localized. The first pathway synthesizes phosphatidylethanolamine from ethanolamine via the Kennedy pathway. First, the cytosol-localized enzyme choline/ethanolamine kinase catalyzes the conversion of choline into phosphocholine. Second, choline-phosphate cytidylyltransferase, localized to the endoplasmic reticulum membrane, catalyzes the conversion of phosphocholine to CDP-choline. Last, choline/ethanolaminephosphotransferase catalyzes phosphatidylcholine biosynthesis from CDP-choline. It requires either magnesium or manganese ions as cofactors. Phosphatidylethanolamine is also synthesized from phosphatidylserine at the mitochondrial inner membrane by phosphatidylserine decarboxylase. Phosphatidylserine, itself, is synthesized using a base-exchange reaction with phosphatidylcholine. This reaction is catalyzed by phosphatidylserine synthase which is located in the endoplasmic reticulum membrane.

Reactions
1. Ethanolamine + Adenosine triphosphate => Adenosine diphosphate + Hydrogen Ion + O-Phosphoethanolamine; catalysed by Choline kinase alpha (CHKA); EC 2.7.1.82
2. Cytidine triphosphate + O-Phosphoethanolamine => CDP-Ethanolamine + Pyrophosphate; catalysed by Ethanolamine-phosphate cytidylyltransferase (PCYT2); EC 2.7.7.14
3. CDP-Ethanolamine + DG(22:5(7Z,10Z,13Z,16Z,19Z)/20:3(8Z,11Z,14Z)/0:0) => Cytidine monophosphate + PE(22:5(7Z,10Z,13Z,16Z,19Z)/20:3(8Z,11Z,14Z)); catalysed by Choline/ethanolaminephosphotransferase 1 (CEPT1)
4. PC(22:5(7Z,10Z,13Z,16Z,19Z)/20:3(8Z,11Z,14Z)) + L-Serine => Choline + PS(22:5(7Z,10Z,13Z,16Z,19Z)/20:3(8Z,11Z,14Z)); catalysed by Phosphatidylserine synthase 1 (PTDSS1); EC 2.7.8.-
5. PS(22:5(7Z,10Z,13Z,16Z,19Z)/20:3(8Z,11Z,14Z)) => PE(22:5(7Z,10Z,13Z,16Z,19Z)/20:3(8Z,11Z,14Z)) + Carbon dioxide; catalysed by Phosphatidylserine decarboxylase proenzyme (PISD)

Linked pathways
Phosphatidylcholine Biosynthesis via PC(22:5(7Z,10Z,13Z,16Z,19Z)/20:3(8Z,11Z,14Z))

Proteins
Phosphatidylserine synthase 1 (PTDSS1, P48651); Phosphatidylserine decarboxylase proenzyme (PISD, Q9UG56); Ethanolamine-phosphate cytidylyltransferase (PCYT2, Q99447); Choline/ethanolaminephosphotransferase 1 (CEPT1, Q9Y6K0); Choline kinase alpha (CHKA, P35790)

Metabolites
Adenosine diphosphate; Adenosine triphosphate; CDP-Ethanolamine; Carbon dioxide; Choline; Cytidine monophosphate; Cytidine triphosphate; DG(22:5(7Z,10Z,13Z,16Z,19Z)/20:3(8Z,11Z,14Z)/0:0); Ethanolamine; Hydrogen Ion; L-Serine; O-Phosphoethanolamine; PC(22:5(7Z,10Z,13Z,16Z,19Z)/20:3(8Z,11Z,14Z)); PE(22:5(7Z,10Z,13Z,16Z,19Z)/20:3(8Z,11Z,14Z)); PS(22:5(7Z,10Z,13Z,16Z,19Z)/20:3(8Z,11Z,14Z)); Pyrophosphate

References
PMID 22791820, PMID 10893425, PMID 19915674, PMID 1618328, PMID 16554811, PMID 15489334, PMID 9083101, PMID 14702039